A KEGG organism pathway
Organism: Paenibacillus sp. M2 (Prokaryotes > Bacteria > Bacilli > Paenibacillus)
Projected from a reference pathway through KEGG orthologs, so not all of it need apply to this organism.
Only part of this genome's gene assignments is listed here.

Genes:
  groL (ACETMN_06940): chaperonin GroEL [K04077; EC 5.6.1.7]

The pathway described above: Integrated stress response (ISR) signaling pathway - Paenibacillus sp. M2
KEGG pathway pamz04156
Class: Cellular Processes > Cell growth and death
